Starch and sucrose metabolism in Collinsella bouchesdurhonensis (metagenomic species pangenome msp_0970)
Subsystem of Gut microbiome atlas model msp_0970, a genome-scale metabolic model of Collinsella bouchesdurhonensis (metagenomic species pangenome msp_0970). It holds 14 reactions.
The model file names no subsystems; reactions are grouped by the subsystem or pathway that their identifiers have in BiGG, VMH, KEGG or MetaCyc, so a group may be only a fragment of its pathway.

1. alpha,alpha-Trehalose glucohydrolase, EC 3.2.1.28
   H2O + TRHL -> 2 D-Glucose  (cytosol)

2. Amylomaltase (maltotriose), EC 2.4.1.25
   Maltose + Amylotriose <-> D-Glucose + Maltotetraose  (cytosol)

3. Amylomaltase (maltotetraose), EC 2.4.1.25
   Maltose + Maltotetraose <-> D-Glucose + Maltopentaose  (cytosol)

4. Amylomaltase (maltopentaose), EC 2.4.1.25
   Maltose + Maltopentaose <-> D-Glucose + Maltohexaose  (cytosol)

5. beta-D-Glucoside glucohydrolase, EC 3.2.1.21
   H2O + CELB -> 2 beta-D-Glucose  (cytosol)

6. 1,4-beta-D-Glucan glucohydrolase, EC 3.2.1.74, 3.2.1.21
   H2O + CELB -> 2 D-Glucose  (cytosol)

7. UDPglucuronate 4-epimerase, EC 5.1.3.6
   UDPglucuronate <-> UDPgalacturonate  (cytosol)

8. beta-D-Glucose 1-phosphate 1,6-phosphomutase, EC 5.4.2.6
   beta-D-Glucose 1-phosphate <-> beta-D-Glucose 6-phosphate  (cytosol)

9. Protein-N(pai)-phosphohistidine:sugar N(pai)-phosphotransferase, EC 2.7.1.69
   H+ + Sucrose + Protein N-pros-phosphohistidine -> 6-Phosphosucrose + Protein histidine  (cytosol)

10. 1,4-alpha-D-Glucan:orthophosphate alpha-D-glucosyltransferase, EC 2.4.1.1
   Phosphate + H+ + Starch <-> Glucose-1-phosphate + Amylose  (cytosol)

11. ATP:alpha-D-glucose-1-phosphate adenyltransferase, EC 2.7.7.27
   ATP + Glucose-1-phosphate <-> PPi + ADPglucose  (cytosol)

12. D-Glucoside glucohydrolase, EC 3.2.1.21
   H2O + D-Glucoside -> D-Glucose + ROH  (cytosol)

13. 1,4-alpha-D-Glucan maltohydrolase, EC 3.2.1.2
   Starch -> 4 D-Glucose + Maltose  (cytosol)

14. alpha-D-Glucoside glucohydrolase, EC 3.2.1.20
   H2O + Maltose -> 2 D-Glucose  (cytosol)